One subsystem of EMBL GEMs Senegalimassilia anaerobia JC110 type strain JC110, a genome-scale metabolic model of Senegalimassilia anaerobia JC110 type strain JC110: 8 reactions and 8 genes.
The model file names no subsystems; reactions are grouped by the subsystem or pathway that their identifiers have in BiGG, VMH, KEGG or MetaCyc, so a group may be only a fragment of its pathway.

reaction | equation | compartment | EC | gene rule | PMID
D-serine dehydrogenase | NADP+ + D-Serine ⇌ 2-Aminomalonate semialdehyde + H+ + NADPH | cytosol | - | SFHG_RS01840 | -
L-serine dehydrogenase | NADP+ + L-Serine ⇌ 2-Aminomalonate semialdehyde + H+ + NADPH | cytosol | 1.1.1.276 | SFHG_RS01840 | -
Phosphoglycerate dehydrogenase | 3-Phospho-D-glycerate + NAD+ → 3-Phosphohydroxypyruvate + H+ + NADH | cytosol | 1.1.1.95 | serA or SFHG_RS09345 or WP_052297929.1 | -
Phosphoserine transaminase | 3-Phosphohydroxypyruvate + L-Glutamate → 2-Oxoglutarate + O-Phospho-L-serine | cytosol | 2.6.1.52 | serC | -
Phosphoserine phosphatase (L-serine) | H2O + O-Phospho-L-serine → Phosphate + L-Serine | cytosol | 3.1.3.3 | SFHG_RS00945 | -
Glycine hydroxymethyltransferase, reversible | L-Serine + 5,6,7,8-Tetrahydrofolate ⇌ Glycine + H2O + 5,10-Methylenetetrahydrofolate | cytosol | 2.1.2.1 | glyA | -
Glycine C-acetyltransferase | Acetyl-CoA + Glycine ⇌ L-2-Amino-3-oxobutanoate + CoA | cytosol | 2.3.1.37 | - | -
L-serine deaminase | L-Serine → Ammonium + Pyruvate | cytosol | 4.3.1.19 | ilvA | -

Genes: SFHG_RS01840, glyA, serA, SFHG_RS09345, WP_052297929.1, serC, SFHG_RS00945, ilvA

Subsystem: Glycine and Serine Metabolism